putrescine degradation I in an organism or community that the file does not name
Subsystem of Rectum.out.p_ctg.gfa.seq.fa.len.circular.fa.121 (ParkinsonLab/ChickenGIT_modeling), a genome-scale metabolic model of an organism or community that the file does not name. It holds 3 reactions and 2 genes.

reaction | equation | compartment | EC | gene rule | PMID
rxn00653_c0: 3-aminopropanal:NAD+ oxidoreductase | 2 H+ + NADH + beta-Alanine ⇌ H2O + NAD + 3-Aminopropanal | cytosol | 1.2.1.5 | Rectum_out_p_ctg_gfa_seq_fa_len_circular_601505_600060 | -
rxn01851_c0: 4-aminobutanal:NAD+ 1-oxidoreductase | H2O + NAD + 4-Aminobutanal → 2 H+ + NADH + GABA | cytosol | 1.2.1.3, 1.1.1.70 | Rectum_out_p_ctg_gfa_seq_fa_len_circular_601505_600060 | -
rxn13788_c0: 1-pyrroline dehydrogenase | 2 H2O + NAD + 1-Pyrroline → 2 H+ + NADH + GABA | cytosol | 1.2.1.19, 1.5.1.35 | Rectum_out_p_ctg_gfa_seq_fa_len_circular_601475_600048 | -